Arginine and proline metabolism in Klebsiella oxytoca E718
Subsystem of AGORA2 Klebsiella oxytoca E718, a genome-scale metabolic model of Klebsiella oxytoca E718, version 2.01. It holds 33 reactions and 53 genes.
Reactions are grouped by the subsystem they have in other AGORA2 strains.

reaction | equation | compartment | EC | gene rule | PMID
5-deoxyadenosine nuclosidase | 5-Deoxyadenosine + Water -> 5-deoxyribose + Adenine | cytoplasm | - | - | -
Trans-aconitate methyltransferase | trans-Aconitate + S-Adenosyl-L-methionine -> E-3-carboxy-2-pentenedioate 6-methyl ester + S-Adenosyl-L-homocysteine | cytoplasm | 2.1.1.144 | A225_RS15300 | -
acetylornithine transaminase | N(2)-acetyl-L-ornithine + 2-Oxoglutarate <-> 2-acetamido-5-oxopentanoate + L-glutamate | cytoplasm | 2.6.1.11 | 1191061.3.116_7.peg | -
glutamate 5-kinase | ATP + L-glutamate -> ADP + L-Glutamate 5-phosphate | cytoplasm | 2.7.2.11 | 1191061.3.1114.peg | -
Glutamate-5-semialdehyde dehydrogenase, reversible | L-Glutamate 5-phosphate + proton + Nicotinamide adenine dinucleotide phosphate - reduced <-> L-Glutamate 5-semialdehyde + Nicotinamide adenine dinucleotide phosphate + hydrogenphosphate | cytoplasm | 1.2.1.41 | 1191061.3.1113.peg | -
ornithine transacetylase | N(2)-acetyl-L-ornithine + L-glutamate <-> N-acetyl-L-glutamate(2-) + Ornithine | cytoplasm | 2.3.1.35 | 1191061.3.115_17.peg or 1191061.3.2712_17.peg or 1191061.3.3007_17.peg | -
Adenosylmethionine Decarboxylase | S-Adenosyl-L-methionine + proton -> S-Adenosylmethioninamine + Carbon dioxide | cytoplasm | 4.1.1.50 | A225_RS04540 | -
allophanate hydrolase | Allophanate + Water + 3 proton -> 2 Carbon dioxide + 2 Ammonium | cytoplasm | 3.5.1.54 | A225_RS14430 or ((A225_RS08480 or A225_RS12840) and A225_RS12845) | -
arginine decarboxylase | L-arginine + proton -> agmatinium(2+) + Carbon dioxide | cytoplasm | 4.1.1.19 | A225_RS24275 | -
agmatinase | agmatinium(2+) + Water -> Putrescine + Urea | cytoplasm | 3.5.3.11 | A225_RS21990 or A225_RS24270 | -
Putrescine Transaminase | 2-Oxoglutarate + Putrescine -> 4-Aminobutanal + L-glutamate | cytoplasm | 2.6.1.29 | A225_RS24890 | -
urease | Water + 2 proton + Urea -> Carbon dioxide + 2 Ammonium | cytoplasm | 3.5.1.5 | (A225_RS24765 and A225_RS24770 and A225_RS24775) or (A225_RS24785 and A225_RS24760 and A225_RS24780 and A225_RS24790) | -
Arginine succinyltransferase | L-arginine + Succinyl-CoA -> Coenzyme A + proton + N2-Succinyl-L-arginine | cytoplasm | 2.3.1.109 | A225_RS12315 | -
Succinylarginine dihydrolase | 2 Water + 2 proton + N2-Succinyl-L-arginine -> Carbon dioxide + 2 Ammonium + N2-Succinyl-L-ornithine | cytoplasm | 2.6.1.69 | A225_RS12325 | -
Succinylornithine transaminase | 2-Oxoglutarate + N2-Succinyl-L-ornithine -> L-glutamate + N2-Succinyl-L-glutamate 5-semialdehyde | cytoplasm | 2.6.1.81 | A225_RS12310 | -
Succinylglutamic semialdehyde dehydrogenase | Water + Nicotinamide adenine dinucleotide + N2-Succinyl-L-glutamate 5-semialdehyde -> 2 proton + Nicotinamide adenine dinucleotide - reduced + N2-Succinyl-L-glutamate | cytoplasm | 1.2.1.71 | A225_RS12320 | -
Succinylglutamate desuccinylase | Water + N2-Succinyl-L-glutamate -> L-glutamate + Succinate | cytoplasm | 3.5.1.96 | A225_RS12330 | -
L-Erythro-4-Hydroxyglutamate:2-Oxoglutarate Aminotransferase | 2-Oxoglutarate + erythro-4-hydroxy-L-glutamate(1-) -> 4-hydroxy-2-oxoglutarate(2-) + L-glutamate | cytoplasm | 2.6.1.1 | A225_RS10180 or A225_RS10450 or A225_RS06435 or A225_RS08790 or A225_RS24510 or A225_RS13530 or A225_RS22170 or A225_RS12855 or A225_RS07680 or A225_RS06345 or A225_RS03325 or A225_RS00865 | -
2-dehydro-3-deoxy-phosphogluconate aldolase | 4-hydroxy-2-oxoglutarate(2-) <-> glyoxylate + Pyruvate | cytoplasm | 4.1.2.14 | (A225_RS17970 or A225_RS24085) and A225_RS17970 | -
gamma-glutamyl-gamma aminobutyric acid dehydrogenase | gamma-glutamyl-gamma-butyraldehyde + Water + Nicotinamide adenine dinucleotide phosphate <-> gamma-glutamyl-gamma aminobutyric acid + 2 proton + Nicotinamide adenine dinucleotide phosphate - reduced | cytoplasm | 1.2.1.- | A225_RS10990 | -
Gamma-glutamyl-gamma aminobutyric acid dehydrogenase, NAD | gamma-glutamyl-gamma-butyraldehyde + Water + Nicotinamide adenine dinucleotide <-> gamma-glutamyl-gamma aminobutyric acid + 2 proton + Nicotinamide adenine dinucleotide - reduced | cytoplasm | 1.2.1.- | A225_RS10990 | -
methylthioadenosine nucleosidase | 5-Methylthioadenosine + Water -> 5-Methylthio-D-ribose + Adenine | cytoplasm | 3.2.2.16 | A225_RS04830 and A225_RS04830 | -
5-methylthioribose kinase | 5-Methylthio-D-ribose + ATP -> 5-Methylthio-5-deoxy-D-ribose 1-phosphate + ADP + proton | cytoplasm | 2.7.1.100 | A225_RS07940 | -
5-Methylthioribose-1-Phosphate Isomerase | 5-Methylthio-5-deoxy-D-ribose 1-phosphate <-> 5-Methylthio-5-deoxy-D-ribulose 1-phosphate | cytoplasm | 5.3.1.23 | A225_RS07945 | -
5-Methylthio-5-Deoxy-D-Ribulose 1-Phosphate Dehydratase | 5-Methylthio-5-deoxy-D-ribulose 1-phosphate -> 2,3-diketo-5-methylthio-1-phosphopentane + Water | cytoplasm | 4.2.1.109 | A225_RS07985 | -
L-ProlineNADP+ 5-oxidoreductase | Nicotinamide adenine dinucleotide phosphate + L-proline <-> 1-Pyrroline-5-carboxylate + 2 proton + Nicotinamide adenine dinucleotide phosphate - reduced | cytoplasm | 1.5.1.2 | A225_RS05880 or A225_RS15155 | -
L-ProlineNAD+ 5-Oxidoreductase | Nicotinamide adenine dinucleotide + L-proline -> 1-Pyrroline-5-carboxylate + 2 proton + Nicotinamide adenine dinucleotide - reduced | cytoplasm | 1.5.1.2, 1.5.99.8 | A225_RS05880 or A225_RS15155 | -
Proline Dehydrogenase | Flavin adenine dinucleotide oxidized + L-proline -> 1-Pyrroline-5-carboxylate + Flavin adenine dinucleotide reduced + proton | cytoplasm | 1.5.-.-, 1.5.99.8 | A225_RS23930 or A225_RS11090 | -
Proline dehydrogenase (trans-4-Hydroxy-L-proline) | trans-4-hydroxy-L-proline + Flavin adenine dinucleotide oxidized <-> L-1-Pyrroline-3-hydroxy-5-carboxylate + Flavin adenine dinucleotide reduced + proton | cytoplasm | 1.5.99.8 | A225_RS23930 or A225_RS11090 | -
Glutathionylspermidine amidase | Glutathionylspermidine + Water -> Reduced glutathione + Spermidine | cytoplasm | 3.5.1.78 | A225_RS24515 | -
Glutathionylspermidine synthetase | ATP + Reduced glutathione + Spermidine -> ADP + Glutathionylspermidine + proton + hydrogenphosphate | cytoplasm | 6.3.1.8 | A225_RS24515 | -
Spermidine acetyltransferase | Acetyl-CoA + Spermidine -> N(1)-acetylspermidinium(2+) + Coenzyme A + proton | cytoplasm | 2.3.1.57 | A225_RS15655 | -
Spermidine acetyltransferase (N8) | Acetyl-CoA + Spermidine -> Coenzyme A + proton + N(8)-acetylspermidinium(2+) | cytoplasm | 2.3.1.57, 2.6.1.29 | A225_RS15655 | -